Glycine, serine and threonine metabolism - Yersinia hibernica LC20
KEGG pathway yel00260
Organism: Yersinia hibernica LC20 (Prokaryotes > Bacteria > Enterobacteria > Yersinia)
Derived from the reference map by orthology, which does not show that the pathway is active here.
Class: Metabolism > Amino acid metabolism

Serine is derived from 3-phospho-D-glycerate, an intermediate of glycolysis, and glycine is derived from serine. Threonine is an essential amino acid, which animals cannot synthesize. In bacteria and plants, threonine is derived from aspartate.

[Threonine biosynthesis, aspartate => homoserine => threonine (module M00018, complete in this genome)]
1) L-Aspartate => 4-Phospho-L-aspartate. ATP + L-Aspartate <=> ADP + 4-Phospho-L-aspartate (R00480, EC 2.7.2.4). Catalysed by aspartate kinase: LC20_00433; bifunctional aspartokinase / homoserine dehydrogenase 1: LC20_04580; bifunctional aspartokinase / homoserine dehydrogenase 2: metL (LC20_05141).
2) 4-Phospho-L-aspartate => L-Aspartate 4-semialdehyde. L-Aspartate 4-semialdehyde + Orthophosphate + NADP+ <=> 4-Phospho-L-aspartate + NADPH + H+ (R02291, EC 1.2.1.11). Catalysed by aspartate-semialdehyde dehydrogenase: asd (LC20_00228).
3) L-Aspartate 4-semialdehyde <=> L-Homoserine. L-Homoserine + NAD+ <=> L-Aspartate 4-semialdehyde + NADH + H+ (R01773, EC 1.1.1.3). Catalysed by bifunctional aspartokinase / homoserine dehydrogenase 1: LC20_04580; bifunctional aspartokinase / homoserine dehydrogenase 2: metL. Alternatively: L-Homoserine + NADP+ <=> L-Aspartate 4-semialdehyde + NADPH + H+ (R01775, EC 1.1.1.3). Catalysed by bifunctional aspartokinase / homoserine dehydrogenase 1: LC20_04580; bifunctional aspartokinase / homoserine dehydrogenase 2: metL.
4) L-Homoserine => O-Phospho-L-homoserine. ATP + L-Homoserine <=> ADP + O-Phospho-L-homoserine (R01771, EC 2.7.1.39). Catalysed by homoserine kinase: LC20_04579.
5) O-Phospho-L-homoserine => L-Threonine. O-Phospho-L-homoserine + H2O <=> L-Threonine + Orthophosphate (R01466, EC 4.2.3.1). Catalysed by threonine synthase: LC20_04578.

[Glycine cleavage system (module M00621, complete in this genome)]
1) Glycine + Lipoylprotein <=> [Protein]-S8-aminomethyldihydrolipoyllysine + CO2 (R03425, EC 1.4.4.2). Catalysed by glycine cleavage system P protein (glycine dehydrogenase): LC20_00976.
2) [Protein]-S8-aminomethyldihydrolipoyllysine + Tetrahydrofolate <=> Dihydrolipoylprotein + 5,10-Methylenetetrahydrofolate + Ammonia (R04125, EC 2.1.2.10). Catalysed by glycine cleavage system T protein (aminomethyltransferase): gcvT (LC20_00978).
3) Dihydrolipoylprotein => Lipoylprotein. Dihydrolipoylprotein + NAD+ <=> Lipoylprotein + NADH + H+ (R03815, EC 1.8.1.4). Catalysed by dihydrolipoyl dehydrogenase: lpdA (LC20_04469), LC20_05121.
4) From the substrate of step 2: Glycine + Tetrahydrofolate => Ammonia + 5,10-Methylenetetrahydrofolate. Glycine + Tetrahydrofolate + NAD+ <=> 5,10-Methylenetetrahydrofolate + Ammonia + CO2 + NADH + H+ (R01221, EC 1.4.1.27). Catalysed by glycine cleavage system P protein (glycine dehydrogenase): LC20_00976; dihydrolipoyl dehydrogenase: lpdA, LC20_05121; glycine cleavage system T protein (aminomethyltransferase): gcvT; glycine cleavage system H protein: gcvH (LC20_00977).

[Cysteine biosynthesis, homocysteine + serine => cysteine (module M00338, complete in this genome)]
1) L-Serine + L-Homocysteine => L-Cystathionine. L-Serine + L-Homocysteine <=> L-Cystathionine + H2O (R01290, EC 4.2.1.22). Catalysed by cystathionine beta-synthase: LC20_03556.
2) L-Cystathionine <=> L-Cysteine. L-Cystathionine + H2O <=> L-Cysteine + Ammonia + 2-Oxobutanoate (R01001, EC 4.4.1.1). Catalysed by cystathionine gamma-lyase: LC20_03557.

[Serine biosynthesis, glycerate-3P => serine (module M00020, partly present)]
1) 3-Phospho-D-glycerate <=> 3-Phosphonooxypyruvate. 3-Phospho-D-glycerate + NAD+ <=> 3-Phosphonooxypyruvate + NADH + H+ (R01513, EC 1.1.1.95). Catalysed by D-3-phosphoglycerate dehydrogenase / 2-oxoglutarate reductase: LC20_00986.
2) 3-Phosphonooxypyruvate <=> O-Phospho-L-serine. Reaction R04173. No gene is listed for this step.
3) O-Phospho-L-serine => L-Serine. O-Phospho-L-serine + H2O <=> L-Serine + Orthophosphate (R00582, EC 3.1.3.3). Catalysed by phosphoserine phosphatase: serB (LC20_04600).

[Further reactions]
- Glycine <=> L-Serine. 5,10-Methylenetetrahydrofolate + Glycine + H2O <=> Tetrahydrofolate + L-Serine (R00945, EC 2.1.2.1). Catalysed by glycine hydroxymethyltransferase: LC20_04120.
- L-Serine => Pyruvate. L-Serine <=> Pyruvate + Ammonia (R00220, EC 4.3.1.17, 4.3.1.19). Catalysed by L-serine dehydratase: LC20_03553, LC20_03150; threonine dehydratase: LC20_00013, ilvA (LC20_05090).
- L-Threonine <=> Glycine. L-Threonine <=> Glycine + Acetaldehyde (R00751, EC 4.1.2.48). Catalysed by threonine aldolase: LC20_08200.
- Glycine <=> L-2-Amino-3-oxobutanoic acid. Acetyl-CoA + Glycine <=> CoA + L-2-Amino-3-oxobutanoic acid (R00371, EC 2.3.1.29). Catalysed by glycine C-acetyltransferase: LC20_05182.
- Glycine <=> L-Allothreonine. L-Allothreonine <=> Glycine + Acetaldehyde (R06171, EC 4.1.2.48). Catalysed by threonine aldolase: LC20_08200.
- L-Allothreonine => L-2-Amino-3-oxobutanoic acid. L-Allothreonine + NADP+ <=> L-2-Amino-3-oxobutanoic acid + NADPH + H+ (R10851, EC 1.1.1.381). Catalysed by 3-hydroxy acid dehydrogenase / malonic semialdehyde reductase: LC20_02720.
- L-Threonine => 2-Oxobutanoate. L-Threonine <=> 2-Oxobutanoate + Ammonia (R00996, EC 4.3.1.19). Catalysed by threonine dehydratase: LC20_00013, ilvA.
- L-Threonine => L-2-Amino-3-oxobutanoic acid. L-Threonine + NAD+ <=> L-2-Amino-3-oxobutanoic acid + NADH + H+ (R01465, EC 1.1.1.103). Catalysed by threonine 3-dehydrogenase: LC20_05181.
- L-Serine <=> D-Serine (R00589, EC 5.1.1.10). Catalysed by amino-acid racemase: LC20_03756.
- D-Serine <=> Pyruvate. D-Serine <=> Pyruvate + Ammonia (R00221, EC 4.3.1.18). Catalysed by D-serine dehydratase: LC20_04347.
- L-Serine => L-Cysteine. L-Serine + Hydrogen sulfide <=> L-Cysteine + H2O (R00891, EC 4.2.1.22). Catalysed by cystathionine beta-synthase: LC20_03556.
- L-Serine => Phosphatidylserine. CDP-diacylglycerol + L-Serine <=> CMP + Phosphatidylserine (R01800, EC 2.7.8.8). Catalysed by CDP-diacylglycerol---serine O-phosphatidyltransferase: pssA (LC20_01230).
- L-Serine => L-Tryptophan. L-Serine + Indoleglycerol phosphate <=> L-Tryptophan + D-Glyceraldehyde 3-phosphate + H2O (R02722, EC 4.2.1.20). Catalysed by tryptophan synthase alpha chain: LC20_02571; tryptophan synthase beta chain: trpB (LC20_02572).
- D-Glycerate <=> Hydroxypyruvate. D-Glycerate + NAD+ <=> Hydroxypyruvate + NADH + H+ (R01388, EC 1.1.1.81). Catalysed by glyoxylate/hydroxypyruvate/2-ketogluconate reductase: LC20_00024; glyoxylate/hydroxypyruvate reductase: LC20_02404.
- D-Glycerate <=> Hydroxypyruvate. D-Glycerate + NADP+ <=> Hydroxypyruvate + NADPH + H+ (R01392, EC 1.1.1.79, 1.1.1.81). Catalysed by glyoxylate/hydroxypyruvate/2-ketogluconate reductase: LC20_00024; glyoxylate/hydroxypyruvate reductase: LC20_02404.
- 2-Phospho-D-glycerate <=> 3-Phospho-D-glycerate (R01518, EC 5.4.2.11, 5.4.2.12). Catalysed by 2,3-bisphosphoglycerate-dependent phosphoglycerate mutase: LC20_01703; 2,3-bisphosphoglycerate-independent phosphoglycerate mutase: LC20_05178; 2,3-bisphosphoglycerate-dependent phosphoglycerate mutase: LC20_04585.

[Compounds on the reference map, across all species]
CO2; Ammonia; Pyruvate; Glycine; Glyoxylate; L-Aspartate; L-Serine; L-Tryptophan; L-Cysteine; Tetrahydrofolate; 2-Oxobutanoate; Choline; 5,10-Methylenetetrahydrofolate; Hydroxypyruvate; L-Threonine; 3-Phospho-D-glycerate; Sarcosine; D-Glycerate; L-Homoserine; Creatine; 5-Aminolevulinate; L-Aspartate 4-semialdehyde; Methylglyoxal; Betaine aldehyde; Guanidinoacetate; 2-Phospho-D-glycerate; Betaine; D-Serine; 1,3-Diaminopropane; O-Phospho-L-serine; N,N-Dimethylglycine; O-Phospho-L-homoserine; [Protein]-S8-aminomethyldihydrolipoyllysine; Aminoacetone; Lipoylprotein; L-Cystathionine; Phosphatidylserine; Dihydrolipoylprotein; 4-Phospho-L-aspartate; (R)-1-Aminopropan-2-ol; 3-Phosphonooxypyruvate; L-2,4-Diaminobutanoate; L-2-Amino-3-oxobutanoic acid; L-Allothreonine; Ectoine; N(gamma)-Acetyldiaminobutyrate; 5-Hydroxyectoine; N(alpha)-Acetyl-L-2,4-diaminobutyrate

[Modules complete in this genome]
- Cysteine biosynthesis, homocysteine + serine => cysteine (M00338)
- Threonine biosynthesis, aspartate => homoserine => threonine (M00018)
- Glycine cleavage system (M00621)

[Related pathways]
- Glycolysis / Gluconeogenesis; Citrate cycle (TCA cycle); Purine metabolism; Alanine, aspartate and glutamate metabolism; Cysteine and methionine metabolism; Valine, leucine and isoleucine biosynthesis; Lysine biosynthesis; Arginine and proline metabolism; Cyanoamino acid metabolism; D-Amino acid metabolism; Glycerophospholipid metabolism; Sphingolipid metabolism; Pyruvate metabolism; Glyoxylate and dicarboxylate metabolism; Propanoate metabolism; Methane metabolism; Porphyrin metabolism; Sulfur metabolism
